. (ModelSEED/MicrobiomeNotebooks): Folate biosynthesis
Organism: Thomasclavelia spiroformis DSM 1552
9 reactions and 3 genes.
The model file names no subsystems; reactions are grouped by the subsystem or pathway that their identifiers have in BiGG, VMH, KEGG or MetaCyc, so a group may be only a fragment of its pathway.

reaction | equation | compartment | EC | gene rule | PMID
2-Amino-4-hydroxy-6-(erythro-1,2,3-trihydroxypropyl) dihydropteridine triphosphate hydrolase | 2,5-Diamino-6-(5'-triphosphoryl-3',4'-trihydroxy-2'-oxopentyl)- amino-4-oxopyrimidine => H2O + 7,8-Dihydroneopterin 3'-triphosphate | cytosol | 3.5.4.16 | IKAFOJ_03660 | -
Dihydroneopterin triphosphate pyrophosphatase | H2O + 7,8-Dihydroneopterin 3'-triphosphate => Dihydroneopterin phosphate + PPi + 2 H+ | cytosol | 3.6.1.-, 3.6.1.67 | - | -
Dihydroneopterin monophosphate dephosphorylase | H2O + Dihydroneopterin phosphate => Phosphate + Dihydroneopterin | cytosol | 3.6.1.- | - | -
2-amino-4-hydroxy-6-(D-erythro-1,2,3-trihydroxypropyl)-7,8-dihydropteridine glycolaldehyde-lyase | Dihydroneopterin => Glycolaldehyde + 6-hydroxymethyl dihydropterin | cytosol | 4.1.2.25 | - | -
2-amino-4-hydroxy-6-hydroxymethyl-7,8-dihydropteridine:4-aminobenzoate 2-amino-4-hydroxydihydropteridine-6-methenyltransferase | ABEE + 6-hydroxymethyl dihydropterin => H2O + Dihydropteroate | cytosol | 2.5.1.15 | - | -
7,8-dihydropteroate:L-glutamate ligase (ADP-forming) | ATP + L-Glutamate + Dihydropteroate => ADP + Phosphate + H+ + Dihydrofolate | cytosol | 6.3.2.12, 6.3.2.17 | (IKAFOJ_04325 or IKAFOJ_11040) and (IKAFOJ_04325 or IKAFOJ_11040) | -
chorismate:L-glutamine aminotransferase | L-Glutamine + Chorismate => L-Glutamate + ADC | cytosol | 2.6.1.85 | - | -
Tetrahydrofolate:L-glutamate gamma-ligase (ADP-forming) | ATP + L-Glutamate + Tetrahydrofolate => ADP + Phosphate + H+ + THF-L-glutamate | cytosol | 6.3.2.17 | IKAFOJ_04325 or IKAFOJ_11040 | -
4-amino-4-deoxychorismate pyruvate-lyase | ADC => Pyruvate + H+ + ABEE | cytosol | 4.1.3.38 | - | -

Genes: IKAFOJ_03660, IKAFOJ_04325, IKAFOJ_11040